Taurine Metabolism (SMP0381875)

Organism: Trabulsiella guamensis ATCC 49490
Category: Metabolite Pathway / Metabolic
Propagated by homology from SMP0000797

Summary
Taurine enters into the cytoplasm through a taurine ATP-binding cassette (ABC) transporters. Once inside, the enzyme taurine dioxygenase encourages the interaction between taurine, oxoglutaric acid and oxygen resulting in the release of succinic acid, sulfite, aminoacetaldehyde, and carbon dioxide.